One subsystem of AGORA2 Citrobacter sp A1, a genome-scale metabolic model of Citrobacter sp A1, version 2.01: 127 reactions and 10 genes.

1. 10-methyl-trans-undec-2-enoyl-ACPNAD+ oxidoreductase (A-specific), EC 1.3.1.9
   10-methyl-trans-undec-2-enoyl-ACP + proton + Nicotinamide adenine dinucleotide - reduced -> 10-methyl-undecanoyl-ACP + Nicotinamide adenine dinucleotide  (cytosol)
   Genes: WYG_RS11540

2. 10-methyl-undecanoyl-ACPmalonyl-[acyl-carrier-protein] C-acyltransferase (decarboxylating), EC 2.3.1.41
   10-methyl-undecanoyl-ACP + proton + Malonyl-[acyl-carrier protein] -> 12-methyl-3-oxo-tridecanoyl-ACP + acyl carrier protein + Carbon dioxide  (cytosol)
   Genes: WYG_RS20325 and WYG_RS20305

3. 12-methyl-3-oxo-tridecanoyl-ACPNADP+ oxidoreductase, EC 1.1.1.100
   12-methyl-3-oxo-tridecanoyl-ACP + proton + Nicotinamide adenine dinucleotide phosphate - reduced <-> 12-methyl-3-hydroxy-tridecanoyl-ACP + Nicotinamide adenine dinucleotide phosphate  (cytosol)
   Genes: WYG_RS20315 or WYG_RS04850

4. Fatty-acyl-ACP synthase (n-C14:0ACP), reversed
   acyl carrier protein + Carbon dioxide + Water + Myristoyl-ACP (n-C14:0ACP) + 2 Nicotinamide adenine dinucleotide phosphate -> Dodecanoyl-ACP (n-C12:0ACP) + 3 proton + Malonyl-[acyl-carrier protein] + 2 Nicotinamide adenine dinucleotide phosphate - reduced  (cytosol)

5. 3-oxoacyl-[acyl-carrier-protein] synthase (n-C14:0), EC 2.3.1.41
   Dodecanoyl-ACP (n-C12:0ACP) + proton + Malonyl-[acyl-carrier protein] -> 3-Oxotetradecanoyl-[acyl-carrier protein] + acyl carrier protein + Carbon dioxide  (cytosol)
   Genes: (WYG_RS20305 and WYG_RS20325) or WYG_RS07385

6. 3-oxoacyl-[acyl-carrier-protein] reductase (n-C14:0), EC 1.1.1.100
   3-Oxotetradecanoyl-[acyl-carrier protein] + proton + Nicotinamide adenine dinucleotide phosphate - reduced <-> (R)-3-Hydroxytetradecanoyl-[acyl-carrier protein] + Nicotinamide adenine dinucleotide phosphate  (cytosol)
   Genes: WYG_RS20315 or WYG_RS04850

7. 3-hydroxyacyl-[acyl-carrier-protein] dehydratase (n-C14:0), EC 4.2.1.59
   (R)-3-Hydroxytetradecanoyl-[acyl-carrier protein] -> Water + trans-Tetradec-2-enoyl-[acyl-carrier protein]  (cytosol)

8. enoyl-[acyl-carrier-protein] reductase (NADH) (n-C14:0), EC 1.3.1.9
   proton + Nicotinamide adenine dinucleotide - reduced + trans-Tetradec-2-enoyl-[acyl-carrier protein] -> Myristoyl-ACP (n-C14:0ACP) + Nicotinamide adenine dinucleotide  (cytosol)
   Genes: WYG_RS11540

9. 3-oxoacyl-[acyl-carrier-protein] synthase (n-C16:0), EC 2.3.1.41
   proton + Malonyl-[acyl-carrier protein] + Myristoyl-ACP (n-C14:0ACP) -> 3-Oxohexadecanoyl-[acyl-carrier protein] + acyl carrier protein + Carbon dioxide  (cytosol)
   Genes: (WYG_RS20305 and WYG_RS20325) or WYG_RS07385

10. 3-oxoacyl-[acyl-carrier-protein] reductase (n-C16:0), EC 1.1.1.100
   3-Oxohexadecanoyl-[acyl-carrier protein] + proton + Nicotinamide adenine dinucleotide phosphate - reduced <-> R-3-hydroxypalmitoyl-[acyl-carrier protein] + Nicotinamide adenine dinucleotide phosphate  (cytosol)
   Genes: WYG_RS20315 or WYG_RS04850

11. 3-hydroxyacyl-[acyl-carrier-protein] dehydratase (n-C16:0), EC 4.2.1.59
   R-3-hydroxypalmitoyl-[acyl-carrier protein] -> Water + trans-Hexadec-2-enoyl-[acyl-carrier protein]  (cytosol)

12. enoyl-[acyl-carrier-protein] reductase (NADH) (n-C16:0), EC 1.3.1.9
   proton + Nicotinamide adenine dinucleotide - reduced + trans-Hexadec-2-enoyl-[acyl-carrier protein] -> Nicotinamide adenine dinucleotide + Palmitoyl-ACP (n-C16:0ACP)  (cytosol)
   Genes: WYG_RS11540

13. 3-oxoacyl-[acyl-carrier-protein] synthase (n-C18:0), EC 2.3.1.41
   proton + Malonyl-[acyl-carrier protein] + Palmitoyl-ACP (n-C16:0ACP) -> 3-Oxooctadecanoyl-[acyl-carrier protein] + acyl carrier protein + Carbon dioxide  (cytosol)
   Genes: WYG_RS20325 and WYG_RS20305

14. 3-oxoacyl-[acyl-carrier-protein] reductase (n-C18:0), EC 1.1.1.100
   3-Oxooctadecanoyl-[acyl-carrier protein] + proton + Nicotinamide adenine dinucleotide phosphate - reduced <-> (R)-3-Hydroxyoctadecanoyl-[acyl-carrier protein] + Nicotinamide adenine dinucleotide phosphate  (cytosol)
   Genes: WYG_RS20315 or WYG_RS04850

15. 3-hydroxyacyl-[acyl-carrier-protein] dehydratase (n-C18:0), EC 4.2.1.59
   (R)-3-Hydroxyoctadecanoyl-[acyl-carrier protein] -> Water + trans-octadec-2-enoyl-[acyl-carrier protein]  (cytosol)

16. enoyl-[acyl-carrier-protein] reductase (NADH) (n-C18:0), EC 1.3.1.9
   proton + Nicotinamide adenine dinucleotide - reduced + trans-octadec-2-enoyl-[acyl-carrier protein] -> Nicotinamide adenine dinucleotide + Octadecanoyl-ACP (n-C18:0ACP)  (cytosol)
   Genes: WYG_RS11540

17. 3-oxoacyl-[acyl-carrier-protein] synthase (n-C10:0), EC 2.3.1.41
   proton + Malonyl-[acyl-carrier protein] + Octanoyl-ACP (n-C8:0ACP) -> 3-Oxodecanoyl-[acyl-carrier protein] + acyl carrier protein + Carbon dioxide  (cytosol)
   Genes: (WYG_RS20305 and WYG_RS20325) or WYG_RS07385

18. 3-oxoacyl-[acyl-carrier-protein] reductase (n-C10:0), EC 1.1.1.100
   3-Oxodecanoyl-[acyl-carrier protein] + proton + Nicotinamide adenine dinucleotide phosphate - reduced <-> (R)-3-Hydroxydecanoyl-[acyl-carrier protein] + Nicotinamide adenine dinucleotide phosphate  (cytosol)
   Genes: WYG_RS04850 or WYG_RS20315

19. 3-hydroxyacyl-[acyl-carrier-protein] dehydratase (n-C10:0), EC 4.2.1.59
   (R)-3-Hydroxydecanoyl-[acyl-carrier protein] -> Water + trans-Dec-2-enoyl-[acyl-carrier protein]  (cytosol)

20. enoyl-[acyl-carrier-protein] reductase (NADH) (n-C10:0), EC 1.3.1.9
   proton + Nicotinamide adenine dinucleotide - reduced + trans-Dec-2-enoyl-[acyl-carrier protein] -> Decanoyl-ACP (n-C10:0ACP) + Nicotinamide adenine dinucleotide  (cytosol)
   Genes: WYG_RS11540

21. 3-oxoacyl-[acyl-carrier-protein] synthase (n-C12:0), EC 2.3.1.41
   Decanoyl-ACP (n-C10:0ACP) + proton + Malonyl-[acyl-carrier protein] -> 3-Oxododecanoyl-[acyl-carrier protein] + acyl carrier protein + Carbon dioxide  (cytosol)
   Genes: (WYG_RS20305 and WYG_RS20325) or WYG_RS07385

22. 3-oxoacyl-[acyl-carrier-protein] reductase (n-C12:0), EC 1.1.1.100
   3-Oxododecanoyl-[acyl-carrier protein] + proton + Nicotinamide adenine dinucleotide phosphate - reduced <-> (R)-3-Hydroxydodecanoyl-[acyl-carrier protein] + Nicotinamide adenine dinucleotide phosphate  (cytosol)
   Genes: WYG_RS04850 or WYG_RS20315

23. 3-hydroxyacyl-[acyl-carrier-protein] dehydratase (n-C12:0), EC 4.2.1.59
   (R)-3-Hydroxydodecanoyl-[acyl-carrier protein] -> Water + trans-Dodec-2-enoyl-[acyl-carrier protein]  (cytosol)

24. enoyl-[acyl-carrier-protein] reductase (NADH) (n-C12:0), EC 1.3.1.9
   proton + Nicotinamide adenine dinucleotide - reduced + trans-Dodec-2-enoyl-[acyl-carrier protein] -> Dodecanoyl-ACP (n-C12:0ACP) + Nicotinamide adenine dinucleotide  (cytosol)
   Genes: WYG_RS11540

25. 10-methyl-dodecanoyl-ACPmalonyl-[acyl-carrier-protein] C-acyltransferase (decarboxylating), EC 2.3.1.41
   10-methyl-dodecanoyl-ACP + proton + Malonyl-[acyl-carrier protein] -> 12-methyl-3-oxo-tetra-decanoyl-ACP + acyl carrier protein + Carbon dioxide  (cytosol)
   Genes: WYG_RS20305 and WYG_RS20325

26. 12-methyl-3-oxo-tetra-decanoyl-ACPNADP+ oxidoreductase, EC 1.1.1.100
   12-methyl-3-oxo-tetra-decanoyl-ACP + proton + Nicotinamide adenine dinucleotide phosphate - reduced <-> 12-methyl-3-hydroxy-tetra-decanoyl-ACP + Nicotinamide adenine dinucleotide phosphate  (cytosol)
   Genes: WYG_RS04850 or WYG_RS20315

27. 12-methyl-3-hydroxy-tetra-decanoyl-ACP hydro-lyase, EC 4.2.1.59
   12-methyl-3-hydroxy-tetra-decanoyl-ACP -> 12-methyl-trans-tetra-dec-2-enoyl-ACP + Water  (cytosol)

28. 12-methyl-trans-tetra-dec-2-enoyl-ACPNAD+ oxidoreductase (A-specific), EC 1.3.1.9
   12-methyl-trans-tetra-dec-2-enoyl-ACP + proton + Nicotinamide adenine dinucleotide - reduced -> 12-methyl-tetra-decanoyl-ACP + Nicotinamide adenine dinucleotide  (cytosol)
   Genes: WYG_RS11540

29. 12-methyl-tetra-decanoyl-ACPmalonyl-[acyl-carrier-protein] C-acyltransferase (decarboxylating), EC 2.3.1.41
   12-methyl-tetra-decanoyl-ACP + proton + Malonyl-[acyl-carrier protein] -> 14-methyl-3-oxo-hexa-decanoyl-ACP + acyl carrier protein + Carbon dioxide  (cytosol)
   Genes: WYG_RS20305 and WYG_RS20325

30. 14-methyl-3-oxo-hexa-decanoyl-ACPNADP+ oxidoreductase, EC 1.1.1.100
   14-methyl-3-oxo-hexa-decanoyl-ACP + proton + Nicotinamide adenine dinucleotide phosphate - reduced <-> 14-methyl-3-hydroxy-hexa-decanoyl-ACP + Nicotinamide adenine dinucleotide phosphate  (cytosol)
   Genes: WYG_RS04850 or WYG_RS20315

31. 14-methyl-3-hydroxy-hexa-decanoyl-ACP hydro-lyase, EC 4.2.1.59
   14-methyl-3-hydroxy-hexa-decanoyl-ACP -> 14-methyl-trans-hexa-dec-2-enoyl-ACP + Water  (cytosol)

32. 14-methyl-trans-hexa-dec-2-enoyl-ACPNAD+ oxidoreductase (A-specific), EC 1.3.1.9
   14-methyl-trans-hexa-dec-2-enoyl-ACP + proton + Nicotinamide adenine dinucleotide - reduced -> 14-methyl-hexa-decanoyl-ACP + Nicotinamide adenine dinucleotide  (cytosol)
   Genes: WYG_RS11540

33. 11-methyl-dodecanoyl-ACPmalonyl-[acyl-carrier-protein] C-acyltransferase (decarboxylating), EC 2.3.1.41
   11-methyl-dodecanoyl-ACP + proton + Malonyl-[acyl-carrier protein] -> 13-methyl-3-oxo-tetra-decanoyl-ACP + acyl carrier protein + Carbon dioxide  (cytosol)
   Genes: WYG_RS20305 and WYG_RS20325

34. 13-methyl-3-oxo-tetra-decanoyl-ACPNADP+ oxidoreductase, EC 1.1.1.100
   13-methyl-3-oxo-tetra-decanoyl-ACP + proton + Nicotinamide adenine dinucleotide phosphate - reduced <-> 13-methyl-3-hydroxy-tetra-decanoyl-ACP + Nicotinamide adenine dinucleotide phosphate  (cytosol)
   Genes: WYG_RS04850 or WYG_RS20315

35. 13-methyl-3-hydroxy-tetra-decanoyl-ACP hydro-lyase, EC 4.2.1.59
   13-methyl-3-hydroxy-tetra-decanoyl-ACP -> 13-methyl-trans-tetra-dec-2-enoyl-ACP + Water  (cytosol)

36. 13-methyl-trans-tetra-dec-2-enoyl-ACPNAD+ oxidoreductase (A-specific), EC 1.3.1.9
   13-methyl-trans-tetra-dec-2-enoyl-ACP + proton + Nicotinamide adenine dinucleotide - reduced -> 13-methyl-tetra-decanoyl-ACP + Nicotinamide adenine dinucleotide  (cytosol)
   Genes: WYG_RS11540

37. 13-methyl-tetra-decanoyl-ACPmalonyl-[acyl-carrier-protein] C-acyltransferase (decarboxylating), EC 2.3.1.41
   13-methyl-tetra-decanoyl-ACP + proton + Malonyl-[acyl-carrier protein] -> 15-methyl-3-oxo-hexa-decanoyl-ACP + acyl carrier protein + Carbon dioxide  (cytosol)
   Genes: WYG_RS20325 and WYG_RS20305

38. 15-methyl-3-oxo-hexa-decanoyl-ACPNADP+ oxidoreductase, EC 1.1.1.100
   15-methyl-3-oxo-hexa-decanoyl-ACP + proton + Nicotinamide adenine dinucleotide phosphate - reduced <-> 15-methyl-3-hydroxy-hexa-decanoyl-ACP + Nicotinamide adenine dinucleotide phosphate  (cytosol)
   Genes: WYG_RS04850 or WYG_RS20315

39. 15-methyl-3-hydroxy-hexa-decanoyl-ACP hydro-lyase, EC 4.2.1.59
   15-methyl-3-hydroxy-hexa-decanoyl-ACP -> 15-methyl-trans-hexa-dec-2-enoyl-ACP + Water  (cytosol)

40. 15-methyl-trans-hexa-dec-2-enoyl-ACPNAD+ oxidoreductase (A-specific), EC 1.3.1.9
   15-methyl-trans-hexa-dec-2-enoyl-ACP + proton + Nicotinamide adenine dinucleotide - reduced -> 15-methyl-hexa-decanoyl-ACP + Nicotinamide adenine dinucleotide  (cytosol)
   Genes: WYG_RS11540

41. 12-methyl-tridecanoyl-ACPmalonyl-[acyl-carrier-protein] C-acyltransferase (decarboxylating), EC 2.3.1.41
   12-methyl-tridecanoyl-ACP + proton + Malonyl-[acyl-carrier protein] -> 14-methyl-3-oxo-pentadecanoyl-ACP + acyl carrier protein + Carbon dioxide  (cytosol)
   Genes: WYG_RS20325 and WYG_RS20305

42. 14-methyl-3-oxo-pentadecanoyl-ACPNADP+ oxidoreductase, EC 1.1.1.100
   14-methyl-3-oxo-pentadecanoyl-ACP + proton + Nicotinamide adenine dinucleotide phosphate - reduced <-> 14-methyl-3-hydroxy-pentadecanoyl-ACP + Nicotinamide adenine dinucleotide phosphate  (cytosol)
   Genes: WYG_RS04850 or WYG_RS20315

43. 2-methylpropionyl-ACPmalonyl-[acyl-carrier-protein] C-acyltransferase (decarboxylating), EC 2.3.1.41
   2-methylpropionyl-ACP,isobutyryl-ACP + proton + Malonyl-[acyl-carrier protein] -> 4-methyl-3-oxo-pentanoyl-ACP + acyl carrier protein + Carbon dioxide  (cytosol)
   Genes: WYG_RS20325 and WYG_RS20305

44. 4-methyl-3-oxo-pentanoyl-ACPNADP+ oxidoreductase, EC 1.1.1.100
   4-methyl-3-oxo-pentanoyl-ACP + proton + Nicotinamide adenine dinucleotide phosphate - reduced <-> 4-methyl-3-hydroxy-pentanoyl-ACP + Nicotinamide adenine dinucleotide phosphate  (cytosol)
   Genes: WYG_RS20315 or WYG_RS04850

45. 3-methylbutanoyl-ACPmalonyl-[acyl-carrier-protein] C-acyltransferase (decarboxylating), EC 2.3.1.41
   3-methylbutanoyl-ACP,isovaleryl-ACP + proton + Malonyl-[acyl-carrier protein] -> 5-methyl-3-oxo-hexanoyl-ACP + acyl carrier protein + Carbon dioxide  (cytosol)
   Genes: WYG_RS20325 and WYG_RS20305

46. 5-methyl-3-oxo-hexanoyl-ACPNADP+ oxidoreductase, EC 1.1.1.100
   5-methyl-3-oxo-hexanoyl-ACP + proton + Nicotinamide adenine dinucleotide phosphate - reduced <-> 5-methyl-3-hydroxy-hexanoyl-ACP + Nicotinamide adenine dinucleotide phosphate  (cytosol)
   Genes: WYG_RS20315 or WYG_RS04850

47. 5-methyl-3-hydroxy-hexanoyl-ACP hydro-lyase, EC 4.2.1.59
   5-methyl-3-hydroxy-hexanoyl-ACP -> 5-methyl-trans-hex-2-enoyl-ACP + Water  (cytosol)

48. 5-methyl-trans-hex-2-enoyl-ACPNAD+ oxidoreductase (A-specific), EC 1.3.1.9
   5-methyl-trans-hex-2-enoyl-ACP + proton + Nicotinamide adenine dinucleotide - reduced -> 5-methyl-hexanoyl-ACP + Nicotinamide adenine dinucleotide  (cytosol)
   Genes: WYG_RS11540

49. 5-methyl-hexanoyl-ACPmalonyl-[acyl-carrier-protein] C-acyltransferase (decarboxylating), EC 2.3.1.41
   5-methyl-hexanoyl-ACP + proton + Malonyl-[acyl-carrier protein] -> 7-methyl-3-oxo-octanoyl-ACP + acyl carrier protein + Carbon dioxide  (cytosol)
   Genes: WYG_RS20305 and WYG_RS20325

50. 7-methyl-3-oxo-octanoyl-ACPNADP+ oxidoreductase, EC 1.1.1.100
   7-methyl-3-oxo-octanoyl-ACP + proton + Nicotinamide adenine dinucleotide phosphate - reduced <-> 7-methyl-3-hydroxy-octanoyl-ACP + Nicotinamide adenine dinucleotide phosphate  (cytosol)
   Genes: WYG_RS20315 or WYG_RS04850

51. 7-methyl-3-hydroxy-octanoyl-ACP hydro-lyase, EC 4.2.1.59
   7-methyl-3-hydroxy-octanoyl-ACP -> 7-methyl-trans-oct-2-enoyl-ACP + Water  (cytosol)

52. 7-methyl-trans-oct-2-enoyl-ACPNAD+ oxidoreductase (A-specific), EC 1.3.1.9
   7-methyl-trans-oct-2-enoyl-ACP + proton + Nicotinamide adenine dinucleotide - reduced -> 7-methyl-octanoyl-ACP + Nicotinamide adenine dinucleotide  (cytosol)
   Genes: WYG_RS11540

53. 7-methyl-octanoyl-ACPmalonyl-[acyl-carrier-protein] C-acyltransferase (decarboxylating), EC 2.3.1.41
   7-methyl-octanoyl-ACP + proton + Malonyl-[acyl-carrier protein] -> 9-methyl-3-oxo-decanoyl-ACP + acyl carrier protein + Carbon dioxide  (cytosol)
   Genes: WYG_RS20325 and WYG_RS20305

54. 9-methyl-3-oxo-decanoyl-ACPNADP+ oxidoreductase, EC 1.1.1.100
   9-methyl-3-oxo-decanoyl-ACP + proton + Nicotinamide adenine dinucleotide phosphate - reduced <-> 9-methyl-3-hydroxy-decanoyl-ACP + Nicotinamide adenine dinucleotide phosphate  (cytosol)
   Genes: WYG_RS20315 or WYG_RS04850

55. 9-methyl-3-hydroxy-decanoyl-ACP hydro-lyase, EC 4.2.1.59
   9-methyl-3-hydroxy-decanoyl-ACP -> 9-methyl-trans-dec-2-enoyl-ACP + Water  (cytosol)

56. 9-methyl-trans-dec-2-enoyl-ACPNAD+ oxidoreductase (A-specific), EC 1.3.1.9
   9-methyl-trans-dec-2-enoyl-ACP + proton + Nicotinamide adenine dinucleotide - reduced -> 9-methyl-decanoyl-ACP + Nicotinamide adenine dinucleotide  (cytosol)
   Genes: WYG_RS11540

57. 9-methyl-decanoyl-ACPmalonyl-[acyl-carrier-protein] C-acyltransferase (decarboxylating), EC 2.3.1.41
   9-methyl-decanoyl-ACP + proton + Malonyl-[acyl-carrier protein] -> 11-methyl-3-oxo-dodecanoyl-ACP + acyl carrier protein + Carbon dioxide  (cytosol)
   Genes: WYG_RS20325 and WYG_RS20305

58. 11-methyl-3-oxo-dodecanoyl-ACPNADP+ oxidoreductase, EC 1.1.1.100
   11-methyl-3-oxo-dodecanoyl-ACP + proton + Nicotinamide adenine dinucleotide phosphate - reduced <-> 11-methyl-3-hydroxy-dodecanoyl-ACP + Nicotinamide adenine dinucleotide phosphate  (cytosol)
   Genes: WYG_RS04850 or WYG_RS20315

59. 11-methyl-3-hydroxy-dodecanoyl-ACP hydro-lyase, EC 4.2.1.59
   11-methyl-3-hydroxy-dodecanoyl-ACP -> 11-methyl-trans-dodec-2-enoyl-ACP + Water  (cytosol)

60. 11-methyl-trans-dodec-2-enoyl-ACPNAD+ oxidoreductase (A-specific), EC 1.3.1.9
   11-methyl-trans-dodec-2-enoyl-ACP + proton + Nicotinamide adenine dinucleotide - reduced -> 11-methyl-dodecanoyl-ACP + Nicotinamide adenine dinucleotide  (cytosol)
   Genes: WYG_RS11540

61. 4-methyl-3-oxo-hexanoyl-ACPmalonyl-[acyl-carrier-protein] C-acyltransferase (decarboxylating), EC 2.3.1.41
   2-methylbutanoyl-ACP,2-methylbutyryl-ACP + proton + Malonyl-[acyl-carrier protein] -> 4-methyl-3-oxo-hexanoyl-ACP + acyl carrier protein + Carbon dioxide  (cytosol)
   Genes: WYG_RS20325 and WYG_RS20305

62. 4-methyl-3-oxo-hexanoyl-ACPNADP+ oxidoreductase, EC 1.1.1.100
   4-methyl-3-oxo-hexanoyl-ACP + proton + Nicotinamide adenine dinucleotide phosphate - reduced <-> 4-methyl-3-hydroxy-hexanoyl-ACP + Nicotinamide adenine dinucleotide phosphate  (cytosol)
   Genes: WYG_RS20315 or WYG_RS04850

63. 4-methyl-3-hydroxy-hexanoyl-ACP hydro-lyase, EC 4.2.1.59
   4-methyl-3-hydroxy-hexanoyl-ACP -> 4-methyl-trans-hex-2-enoyl-ACP + Water  (cytosol)

64. 4-methyl-trans-hex-2-enoyl-ACPNAD+ oxidoreductase (A-specific), EC 1.3.1.9
   4-methyl-trans-hex-2-enoyl-ACP + proton + Nicotinamide adenine dinucleotide - reduced -> 4-methyl-hexanoyl-ACP + Nicotinamide adenine dinucleotide  (cytosol)
   Genes: WYG_RS11540

65. 4-methyl-hexanoyl-ACPmalonyl-[acyl-carrier-protein] C-acyltransferase (decarboxylating), EC 2.3.1.41
   4-methyl-hexanoyl-ACP + proton + Malonyl-[acyl-carrier protein] -> 6-methyl-3-oxo-octanoyl-ACP + acyl carrier protein + Carbon dioxide  (cytosol)
   Genes: WYG_RS20305 and WYG_RS20325

66. 6-methyl-3-oxo-octanoyl-ACPNADP+ oxidoreductase, EC 1.1.1.100
   6-methyl-3-oxo-octanoyl-ACP + proton + Nicotinamide adenine dinucleotide phosphate - reduced <-> 6-methyl-3-hydroxy-octanoyl-ACP + Nicotinamide adenine dinucleotide phosphate  (cytosol)
   Genes: WYG_RS04850 or WYG_RS20315

67. 6-methyl-3-hydroxy-octanoyl-ACP hydro-lyase, EC 4.2.1.59
   6-methyl-3-hydroxy-octanoyl-ACP -> 6-methyl-trans-oct-2-enoyl-ACP + Water  (cytosol)

68. 6-methyl-trans-oct-2-enoyl-ACPNAD+ oxidoreductase (A-specific), EC 1.3.1.9
   6-methyl-trans-oct-2-enoyl-ACP + proton + Nicotinamide adenine dinucleotide - reduced -> 6-methyl-octanoyl-ACP + Nicotinamide adenine dinucleotide  (cytosol)
   Genes: WYG_RS11540

69. 6-methyl-octanoyl-ACPmalonyl-[acyl-carrier-protein] C-acyltransferase (decarboxylating), EC 2.3.1.41
   6-methyl-octanoyl-ACP + proton + Malonyl-[acyl-carrier protein] -> 8-methyl-3-oxo-decanoyl-ACP + acyl carrier protein + Carbon dioxide  (cytosol)
   Genes: WYG_RS20305 and WYG_RS20325

70. 8-methyl-3-oxo-decanoyl-ACPNADP+ oxidoreductase, EC 1.1.1.100
   8-methyl-3-oxo-decanoyl-ACP + proton + Nicotinamide adenine dinucleotide phosphate - reduced <-> 8-methyl-3-hydroxy-decanoyl-ACP + Nicotinamide adenine dinucleotide phosphate  (cytosol)
   Genes: WYG_RS20315 or WYG_RS04850

71. 8-methyl-3-hydroxy-decanoyl-ACP hydro-lyase, EC 4.2.1.59
   8-methyl-3-hydroxy-decanoyl-ACP -> 8-methyl-trans-dec-2-enoyl-ACP + Water  (cytosol)

72. 8-methyl-trans-dec-2-enoyl-ACPNAD+ oxidoreductase (A-specific), EC 1.3.1.9
   8-methyl-trans-dec-2-enoyl-ACP + proton + Nicotinamide adenine dinucleotide - reduced -> 8-methyl-decanoyl-ACP + Nicotinamide adenine dinucleotide  (cytosol)
   Genes: WYG_RS11540

73. 8-methyl-decanoyl-ACPmalonyl-[acyl-carrier-protein] C-acyltransferase (decarboxylating), EC 2.3.1.41
   8-methyl-decanoyl-ACP + proton + Malonyl-[acyl-carrier protein] -> 10-methyl-3-oxo-dodecanoyl-ACP + acyl carrier protein + Carbon dioxide  (cytosol)
   Genes: WYG_RS20325 and WYG_RS20305

74. 10-methyl-3-oxo-dodecanoyl-ACPNADP+ oxidoreductase, EC 1.1.1.100
   10-methyl-3-oxo-dodecanoyl-ACP + proton + Nicotinamide adenine dinucleotide phosphate - reduced <-> 10-methyl-3-hydroxy-dodecanoyl-ACP + Nicotinamide adenine dinucleotide phosphate  (cytosol)
   Genes: WYG_RS04850 or WYG_RS20315

75. 10-methyl-3-hydroxy-dodecanoyl-ACP hydro-lyase, EC 4.2.1.59
   10-methyl-3-hydroxy-dodecanoyl-ACP -> 10-methyl-trans-dodec-2-enoyl-ACP + Water  (cytosol)

76. 10-methyl-trans-dodec-2-enoyl-ACPNAD+ oxidoreductase (A-specific), EC 1.3.1.9
   10-methyl-trans-dodec-2-enoyl-ACP + proton + Nicotinamide adenine dinucleotide - reduced -> 10-methyl-dodecanoyl-ACP + Nicotinamide adenine dinucleotide  (cytosol)
   Genes: WYG_RS11540

77. 4-methyl-pentanoyl-ACPmalonyl-[acyl-carrier-protein] C-acyltransferase (decarboxylating), EC 2.3.1.41
   4-methyl-pentanoyl-ACP + proton + Malonyl-[acyl-carrier protein] -> 6-methyl-3-oxo-heptanoyl-ACP + acyl carrier protein + Carbon dioxide  (cytosol)
   Genes: WYG_RS20325 and WYG_RS20305

78. 6-methyl-3-oxo-heptanoyl-ACPNADP+ oxidoreductase, EC 1.1.1.100
   6-methyl-3-oxo-heptanoyl-ACP + proton + Nicotinamide adenine dinucleotide phosphate - reduced <-> 6-methyl-3-hydroxy-heptanoyl-ACP + Nicotinamide adenine dinucleotide phosphate  (cytosol)
   Genes: WYG_RS20315 or WYG_RS04850

79. 3-oxoacyl-[acyl-carrier-protein] synthase (n-C6:0), EC 2.3.1.41
   Butyryl-ACP (n-C4:0ACP) + proton + Malonyl-[acyl-carrier protein] -> 3-Oxohexanoyl-[acyl-carrier protein] + acyl carrier protein + Carbon dioxide  (cytosol)
   Genes: (WYG_RS20305 and WYG_RS20325) or WYG_RS07385

80. 3-oxoacyl-[acyl-carrier-protein] reductase (n-C6:0), EC 1.1.1.100
   3-Oxohexanoyl-[acyl-carrier protein] + proton + Nicotinamide adenine dinucleotide phosphate - reduced <-> (R)-3-Hydroxyhexanoyl-[acyl-carrier protein] + Nicotinamide adenine dinucleotide phosphate  (cytosol)
   Genes: WYG_RS04850 or WYG_RS20315

81. 3-hydroxyacyl-[acyl-carrier-protein] dehydratase (n-C6:0), EC 4.2.1.59
   (R)-3-Hydroxyhexanoyl-[acyl-carrier protein] -> Water + trans-Hex-2-enoyl-[acyl-carrier protein]  (cytosol)

82. enoyl-[acyl-carrier-protein] reductase (NADH) (n-C6:0), EC 1.3.1.9
   proton + Nicotinamide adenine dinucleotide - reduced + trans-Hex-2-enoyl-[acyl-carrier protein] -> Hexanoyl-ACP (n-C6:0ACP) + Nicotinamide adenine dinucleotide  (cytosol)
   Genes: WYG_RS11540

83. 3-oxoacyl-[acyl-carrier-protein] synthase (n-C8:0), EC 2.3.1.41
   proton + Hexanoyl-ACP (n-C6:0ACP) + Malonyl-[acyl-carrier protein] -> 3-Oxooctanoyl-[acyl-carrier protein] + acyl carrier protein + Carbon dioxide  (cytosol)
   Genes: (WYG_RS20305 and WYG_RS20325) or WYG_RS07385

84. 3-oxoacyl-[acyl-carrier-protein] reductase (n-C8:0), EC 1.1.1.100
   3-Oxooctanoyl-[acyl-carrier protein] + proton + Nicotinamide adenine dinucleotide phosphate - reduced <-> (R)-3-Hydroxyoctanoyl-[acyl-carrier protein] + Nicotinamide adenine dinucleotide phosphate  (cytosol)
   Genes: WYG_RS04850 or WYG_RS20315

85. 3-hydroxyacyl-[acyl-carrier-protein] dehydratase (n-C8:0), EC 4.2.1.59
   (R)-3-Hydroxyoctanoyl-[acyl-carrier protein] -> Water + trans-Oct-2-enoyl-[acyl-carrier protein]  (cytosol)

86. enoyl-[acyl-carrier-protein] reductase (NADH) (n-C8:0), EC 1.3.1.9
   proton + Nicotinamide adenine dinucleotide - reduced + trans-Oct-2-enoyl-[acyl-carrier protein] -> Nicotinamide adenine dinucleotide + Octanoyl-ACP (n-C8:0ACP)  (cytosol)
   Genes: WYG_RS11540

87. 6-methyl-heptanoyl-ACPmalonyl-[acyl-carrier-protein] C-acyltransferase (decarboxylating), EC 2.3.1.41
   6-methyl-heptanoyl-ACP + proton + Malonyl-[acyl-carrier protein] -> 8-methyl-3-oxo-nonanoyl-ACP + acyl carrier protein + Carbon dioxide  (cytosol)
   Genes: WYG_RS20325 and WYG_RS20305

88. 8-methyl-3-oxo-nonanoyl-ACPNADP+ oxidoreductase, EC 1.1.1.100
   8-methyl-3-oxo-nonanoyl-ACP + proton + Nicotinamide adenine dinucleotide phosphate - reduced <-> 8-methyl-3-hydroxy-nonanoyl-ACP + Nicotinamide adenine dinucleotide phosphate  (cytosol)
   Genes: WYG_RS20315 or WYG_RS04850

89. 8-methyl-nonanoyl-ACPmalonyl-[acyl-carrier-protein] C-acyltransferase (decarboxylating), EC 2.3.1.41
   8-methyl-nonanoyl-ACP + proton + Malonyl-[acyl-carrier protein] -> 10-methyl-3-oxo-undecanoyl-ACP + acyl carrier protein + Carbon dioxide  (cytosol)
   Genes: WYG_RS20325 and WYG_RS20305

90. 10-methyl-3-oxo-undecanoyl-ACPNADP+ oxidoreductase, EC 1.1.1.100
   10-methyl-3-oxo-undecanoyl-ACP + proton + Nicotinamide adenine dinucleotide phosphate - reduced <-> 10-methyl-3-hydroxy-undecanoyl-ACP + Nicotinamide adenine dinucleotide phosphate  (cytosol)
   Genes: WYG_RS04850 or WYG_RS20315

91. beta-ketoacyl-ACP synthase, EC 2.3.1.41
   Acetyl-ACP + proton + Malonyl-[acyl-carrier protein] -> acyl carrier protein + Acetoacetyl-ACP + Carbon dioxide  (cytosol)
   Genes: (WYG_RS20325 and WYG_RS20305) or WYG_RS07385

92. 3-oxoacyl-[acyl-carrier-protein] reductase (n-C4:0), EC 1.1.1.100
   Acetoacetyl-ACP + proton + Nicotinamide adenine dinucleotide phosphate - reduced <-> (3R)-3-Hydroxyacyl-[acyl-carrier protein] + Nicotinamide adenine dinucleotide phosphate  (cytosol)
   Genes: WYG_RS04850 or WYG_RS20315

93. 3-hydroxyacyl-[acyl-carrier-protein] dehydratase (n-C4:0), EC 4.2.1.59
   (3R)-3-Hydroxyacyl-[acyl-carrier protein] -> But-2-enoyl-[acyl-carrier protein] + Water  (cytosol)

94. enoyl-[acyl-carrier-protein] reductase (NADH) (n-C4:0), EC 1.3.1.9
   But-2-enoyl-[acyl-carrier protein] + proton + Nicotinamide adenine dinucleotide - reduced -> Butyryl-ACP (n-C4:0ACP) + Nicotinamide adenine dinucleotide  (cytosol)
   Genes: WYG_RS11540

95. 12-methyl-trans-tridec-2-enoyl-ACPNAD+ oxidoreductase (A-specific), EC 1.3.1.9
   12-methyl-trans-tridec-2-enoyl-ACP + proton + Nicotinamide adenine dinucleotide - reduced -> 12-methyl-tridecanoyl-ACP + Nicotinamide adenine dinucleotide  (cytosol)
   Genes: WYG_RS11540

96. 14-methyl-trans-pentadec-2-enoyl-ACPNAD+ oxidoreductase (A-specific), EC 1.3.1.9
   14-methyl-trans-pentadec-2-enoyl-ACP + proton + Nicotinamide adenine dinucleotide - reduced -> 14-methyl-pentadecanoyl-ACP + Nicotinamide adenine dinucleotide  (cytosol)
   Genes: WYG_RS11540

97. 4-methyl-trans-pent-2-enoyl-ACPNAD+ oxidoreductase (A-specific), EC 1.3.1.9
   4-methyl-trans-pent-2-enoyl-ACP + proton + Nicotinamide adenine dinucleotide - reduced -> 4-methyl-pentanoyl-ACP + Nicotinamide adenine dinucleotide  (cytosol)
   Genes: WYG_RS11540

98. 6-methyl-trans-hept-2-enoyl-ACPNAD+ oxidoreductase (A-specific), EC 1.3.1.9
   6-methyl-trans-hept-2-enoyl-ACP + proton + Nicotinamide adenine dinucleotide - reduced -> 6-methyl-heptanoyl-ACP + Nicotinamide adenine dinucleotide  (cytosol)
   Genes: WYG_RS11540

99. 8-methyl-trans-non-2-enoyl-ACPNAD+ oxidoreductase (A-specific), EC 1.3.1.9
   8-methyl-trans-non-2-enoyl-ACP + proton + Nicotinamide adenine dinucleotide - reduced -> 8-methyl-nonanoyl-ACP + Nicotinamide adenine dinucleotide  (cytosol)
   Genes: WYG_RS11540

100. 3-hydroxyacyl-CoA dehydratase (3-hydroxyisobutyryl-CoA), EC 4.2.1.17
   2-Methylprop-2-enoyl-CoA + Water -> (S)-3-Hydroxyisobutyryl-CoA  (cytosol)
   Genes: WYG_RS07435 or WYG_RS07695

101. 2-Methylprop-2-enoyl-CoA (2-Methylbut-2-enoyl-CoA), EC 4.2.1.17
   2-methylcrotonoyl-CoA(4-) + Water <-> (2S,3S)-3-hydroxy-2-methylbutanoyl-CoA(4-)  (cytosol)
   Genes: WYG_RS07695 or WYG_RS07435

102. 3-hydroxyacyl-CoA dehydrogenase (2-Methylacetoacetyl-CoA), EC 1.1.1.35
   (2S,3S)-3-hydroxy-2-methylbutanoyl-CoA(4-) + Nicotinamide adenine dinucleotide <-> 2-methylacetoacetyl-CoA(4-) + proton + Nicotinamide adenine dinucleotide - reduced  (cytosol)
   Genes: unknown gene and (WYG_RS07695 or WYG_RS12320 or WYG_RS07435)

103. Fatty-Acid- Coenzyme A Ligase (Tetradecanoate), EC 6.2.1.3
   ATP + Coenzyme A + tetradecanoate (n-C14:0) -> AMP + Diphosphate + Tetradecanoyl-CoA (n-C14:0CoA)  (cytosol)
   Genes: WYG_RS10590

104. C160 Fatty Acid Activation, EC 6.2.1.3
   ATP + Coenzyme A + Hexadecanoate (n-C16:0) -> AMP + Palmitoyl-CoA (n-C16:0CoA) + Diphosphate  (cytosol)
   Genes: WYG_RS10590

105. Fatty-Acid- Coenzyme A Ligase (Hexadecenoate)
   ATP + Coenzyme A + Hexadecenoate (n-C16:1) <-> AMP + Hexadecenoyl-CoA (n-C16:1CoA) + Diphosphate  (cytosol)
   Genes: WYG_RS10590

106. C180 Fatty Acid Activation, EC 6.2.1.3
   ATP + Coenzyme A + octadecanoate (n-C18:0) -> AMP + Diphosphate + Stearoyl-CoA (n-C18:0CoA)  (cytosol)
   Genes: WYG_RS10590

107. C181 Fatty Acid Activation, EC 6.2.1.3
   ATP + Coenzyme A + octadecenoate (n-C18:1) -> AMP + Octadecenoyl-CoA (n-C18:1CoA) + Diphosphate  (cytosol)
   Genes: WYG_RS10590

108. fatty-acid--CoA ligase (ANTEISO15), EC 6.2.1.3
   ATP + Coenzyme A + Fatty acid (Anteiso-C15:0) <-> fa4coa,Anteiso-C15:0 CoA Anteisopentadecanoyl-CoA + AMP + Diphosphate  (cytosol)
   Genes: WYG_RS10590

109. fatty-acid--CoA ligase (ANTEISO17), EC 6.2.1.3
   ATP + Coenzyme A + Fatty acid (Anteiso-C17:0) <-> fa12coa,Anteiso-C17:0 CoA Anteisoheptadecanoyl-CoA + AMP + Diphosphate  (cytosol)
   Genes: WYG_RS10590

110. fatty-acid--CoA ligase (ISO14), EC 6.2.1.3
   ATP + Coenzyme A + Fatty acid (Iso-C14:0) <-> AMP + fa1coa,Iso-C14:0 CoA Isotetradecanoyl-CoA + Diphosphate  (cytosol)
   Genes: WYG_RS10590

111. fatty-acid--CoA ligase (ISO15), EC 6.2.1.3
   ATP + Coenzyme A + Fatty acid (Iso-C15:0) <-> AMP + fa3coa,Iso-C15:0 CoA Isopentadecanoyl-CoA + Diphosphate  (cytosol)
   Genes: WYG_RS10590

112. fatty-acid--CoA ligase (ISO16), EC 6.2.1.3
   ATP + Coenzyme A + Fatty acid (iso-C16:0) <-> AMP + fa6coa,Iso-C16:0 CoA Isohexadecanoyl-CoA + Diphosphate  (cytosol)
   Genes: WYG_RS10590

113. fatty-acid--CoA ligase (ISO17), EC 6.2.1.3
   ATP + Coenzyme A + Fatty acid (Iso-C17:0) <-> AMP + fa11coa, Iso-C17:0 CoA Isoheptadecanoyl-CoA + Diphosphate  (cytosol)
   Genes: WYG_RS10590

114. 3-hydroxyacyl-CoA dehydrogenase (acetoacetyl-CoA), EC 1.1.1.35
   Acetoacetyl-CoA + proton + Nicotinamide adenine dinucleotide - reduced <-> (S)-3-hydroxybutanoyl-CoA(4-) + Nicotinamide adenine dinucleotide  (cytosol)
   Genes: unknown gene and (WYG_RS07435 or WYG_RS12320 or WYG_RS07695)

115. 3-hydroxyacyl-CoA dehydratase (3-hydroxybutanoyl-CoA), EC 4.2.1.17
   (S)-3-hydroxybutanoyl-CoA(4-) <-> crotonoyl-CoA(4-) + Water  (cytosol)
   Genes: WYG_RS07435 or WYG_RS07695

116. 3-hydroxyacyl-CoA dehydrogenase (3-oxohexanoyl-CoA), EC 1.1.1.35
   3-Oxohexanoyl-CoA + proton + Nicotinamide adenine dinucleotide - reduced <-> (S)-3-Hydroxyhexanoyl-CoA + Nicotinamide adenine dinucleotide  (cytosol)
   Genes: (WYG_RS07695 or WYG_RS12320 or WYG_RS07435) and unknown gene

117. 3-hydroxyacyl-CoA dehydrogenase (3-oxooctanoyl-CoA), EC 1.1.1.35
   3-Oxooctanoyl-CoA + proton + Nicotinamide adenine dinucleotide - reduced <-> (S)-3-Hydroxyoctanoyl-CoA + Nicotinamide adenine dinucleotide  (cytosol)
   Genes: (WYG_RS07435 or WYG_RS12320 or WYG_RS07695) and unknown gene

118. 3-hydroxyacyl-CoA dehydratase (3-hydroxyoctanoyl-CoA), EC 4.2.1.17
   (S)-3-Hydroxyoctanoyl-CoA <-> Water + trans-Oct-2-enoyl-CoA  (cytosol)
   Genes: WYG_RS07695 or WYG_RS07435

119. 3-hydroxyacyl-CoA dehydrogenase (3-oxodecanoyl-CoA), EC 1.1.1.35
   3-Oxodecanoyl-CoA + proton + Nicotinamide adenine dinucleotide - reduced <-> (S)-3-Hydroxydecanoyl-CoA + Nicotinamide adenine dinucleotide  (cytosol)
   Genes: (WYG_RS12320 or WYG_RS07695 or WYG_RS07435) and unknown gene

120. 3-hydroxyacyl-CoA dehydratase (3-hydroxydecanoyl-CoA), EC 4.2.1.17
   (S)-3-Hydroxydecanoyl-CoA <-> trans-Dec-2-enoyl-CoA + Water  (cytosol)
   Genes: WYG_RS07695 or WYG_RS07435

121. 3-hydroxyacyl-CoA dehydrogenase (3-oxododecanoyl-CoA), EC 1.1.1.35
   3-Oxododecanoyl-CoA + proton + Nicotinamide adenine dinucleotide - reduced <-> (S)-3-Hydroxydodecanoyl-CoA + Nicotinamide adenine dinucleotide  (cytosol)
   Genes: (WYG_RS12320 or WYG_RS07695 or WYG_RS07435) and unknown gene

122. 3-hydroxyacyl-CoA dehydratase (3-hydroxydodecanoyl-CoA), EC 4.2.1.17
   (S)-3-Hydroxydodecanoyl-CoA <-> trans-Dodec-2-enoyl-CoA + Water  (cytosol)
   Genes: WYG_RS07695 or WYG_RS07435

123. 3-hydroxyacyl-CoA dehydrogenase (3-oxotetradecanoyl-CoA), EC 1.1.1.35
   3-Oxotetradecanoyl-CoA + proton + Nicotinamide adenine dinucleotide - reduced <-> (S)-3-Hydroxytetradecanoyl-CoA + Nicotinamide adenine dinucleotide  (cytosol)
   Genes: (WYG_RS12320 or WYG_RS07695 or WYG_RS07435) and unknown gene

124. 3-hydroxyacyl-CoA dehydratase (3-hydroxytetradecanoyl-CoA), EC 4.2.1.17
   (S)-3-Hydroxytetradecanoyl-CoA <-> Water + trans-Tetradec-2-enoyl-CoA  (cytosol)
   Genes: WYG_RS07435 or WYG_RS07695

125. 3-hydroxyacyl-CoA dehydrogenase (3-oxohexadecanoyl-CoA), EC 1.1.1.35
   3-oxopalmitoyl-CoA(4-) + proton + Nicotinamide adenine dinucleotide - reduced <-> (S)-3-Hydroxyhexadecanoyl-CoA + Nicotinamide adenine dinucleotide  (cytosol)
   Genes: (WYG_RS07695 or WYG_RS12320 or WYG_RS07435) and unknown gene

126. 3-hydroxyacyl-CoA dehydratase (3-hydroxyhexadecanoyl-CoA), EC 4.2.1.17
   (S)-3-Hydroxyhexadecanoyl-CoA <-> Water + trans-Hexadec-2-enoyl-CoA  (cytosol)
   Genes: WYG_RS07695 or WYG_RS07435

127. 3-hydroxyadipyl-CoA dehydrogenase (NADH), EC 1.1.1.35
   (3S)-3-Hydroxyadipyl-CoA + Nicotinamide adenine dinucleotide -> proton + Nicotinamide adenine dinucleotide - reduced + 3-Oxoadipyl-CoA  (cytosol)
   Genes: (WYG_RS07695 or WYG_RS12320 or WYG_RS07435) and unknown gene

Subsystem: Fatty acid synthesis